Central Metabolism in an organism or community that the file does not name
Subsystem of SRR9219888.asm1 (Gibbons-Lab/2021_microbiome_course_data), a genome-scale metabolic model of an organism or community that the file does not name. It holds 7 reactions and 12 genes.
The model file names no subsystems; reactions are grouped by the subsystem or pathway that their identifiers have in BiGG, VMH, KEGG or MetaCyc, so a group may be only a fragment of its pathway.

1. 1,3-propanediol dehydrogenase (13PPDH), EC 1.1.1.202
   3-Hydroxypropanal + H+ + NADH <=> 1,3-Propanediol + NAD+  (cytosol)
   Genes: k141_261_11

2. Glycerol-3-phosphate dehydrogenase (FAD) (G3PD), EC 1.1.5.3, 1.1.99.5
   FAD + Glycerol 3-phosphate <=> Dihydroxyacetone phosphate + FADH2  (cytosol)
   Genes: k141_208_83

3. Isobutyryl-CoA mutase (IBTMr), EC 5.4.99.13
   Butanoyl-CoA <=> Isobutyryl-CoA  (cytosol)
   Genes: k141_93_7

4. Inositol 2-dehydrogenase (INS2D), EC 1.1.1.18
   Myo-Inositol + NAD+ => 2-Inosose + H+ + NADH  (cytosol)
   Genes: k141_270_73

5. 3-oxoacid CoA-transferase (Succinyl-CoA: acetoacetate) (OCOAT1), EC 2.8.3.5
   Acetoacetate + Succinyl-CoA <=> Acetoacetyl-CoA + Succinate  (cytosol)
   Genes: k141_93_4 or (k141_128_31 and k141_128_32)

6. Fumarate reductase / succinate dehydrogenase (irreversible) (periplasmic, membrane potential dissipating) (FRD2rpp)
   2 H+ [periplasm] + Menaquinone 8 [cytosol] + Succinate [cytosol] => Fumarate [cytosol] + 2 H+ [cytosol] + Menaquinol 8 [cytosol]
   Genes: k141_18_5

7. Pyruvate,phosphate dikinase. (PPDK), EC 2.7.9.1
   ATP + Phosphate + Pyruvate => AMP + H+ + Phosphoenolpyruvate + Diphosphate  (cytosol)
   Genes: k141_153_8 or k141_285_14 or k141_297_45 or k141_59_11